Organism: Saccharomyces cerevisiae S288C
Source: YMDB

Proteins:
Probable 1-acyl-sn-glycerol-3-phosphate acyltransferase (SLC1, YDL052C, P33333); Glycerol-3-phosphate O-acyltransferase 1 (GPT1, YBL011W, P32784); Glycerol-3-phosphate O-acyltransferase 2 (GPT2, YKR067W, P36148); Lysophospholipid acyltransferase (ALE1, YOR175C, Q08548); CDP-diacylglycerol--glycerol-3-phosphate 3-phosphatidyltransferase (PGS1, YCL004W, P25578); Phosphatidate cytidylyltransferase (CDS1, YBR029C, P38221); Cardiolipin synthase (CRD1, YDL142C, Q07560); Lipase 5 (TGL5, YOR081C, Q12043); Lipase 4 (TGL4, YKR089C, P36165); Phosphatidylglycerophosphatase GEP4, mitochondrial (GEP4, YHR100C, P38812); Taz1p (N1NWI7); Cld1p (N1P9W4); Mitochondrial distribution and morphology protein 35 (MDM35, YKL053C-A, O60200); Mitochondrial distribution and morphology protein 10 (MDM10, YAL010C, P18409); Maintenance of mitochondrial morphology protein 1 (MMM1, YLL006W, P41800); Mitochondrial distribution and morphology protein 34 (MDM34, YGL219C, P53083); Phosphatidate cytidylyltransferase, mitochondrial (TAM41, YGR046W, P53230); Protein UPS1, mitochondrial (UPS1, YLR193C, Q05776); Lysophosphatidic acid:oleoyl-CoA acyltransferase 1 (LOA1, YPR139C, Q06508); Mitochondrial distribution and morphology protein 12 (MDM12, YOL009C, Q92328)

Metabolites:
Coenzyme A; Glycerol 3-phosphate; Pyrophosphate; LPA(16:0/0:0); Cytidine triphosphate; Palmityl-CoA; Dihydroxyacetone phosphate; Cytidine monophosphate; NADPH; NADP; hexadec-2-enoyl-CoA; palmitoyl-CoA; hydron; water; phosphate; PA(16:0/16:1(9Z)); CL(12:0/12:0/18:1(9Z)/28:1(9Z)); 1-MLCL(0:0/12:0/12:0/18:1(9Z)); 2-MLCL(12:0/12:0/18:1(9Z)/0:0); CDP-DG(12:0/12:0); CDP-DG(18:1(9Z)/28:1(9Z)); PA(12:0/12:0); PG(12:0/12:0); Glycerone phosphate; PGP(12:0/12:0)

Reactions of these enzymes among the pathway's metabolites:
1. PA(12:0/12:0) + Hydrogen Ion + Cytidine triphosphate => Pyrophosphate + CDP-DG(12:0/12:0); enzyme: Phosphatidate cytidylyltransferase (CDS1), Phosphatidate cytidylyltransferase, mitochondrial (TAM41)
2. CDP-DG(12:0/12:0) + Glycerol 3-phosphate => PGP(12:0/12:0) + Hydrogen Ion + Cytidine monophosphate; enzyme: CDP-diacylglycerol--glycerol-3-phosphate 3-phosphatidyltransferase (PGS1)
3. PGP(12:0/12:0) + Water => Phosphate + PG(12:0/12:0); enzyme: Phosphatidylglycerophosphatase GEP4, mitochondrial (GEP4)
4. PG(12:0/12:0) + CDP-DG(18:1(9Z)/28:1(9Z)) => Cytidine monophosphate + Hydrogen Ion + CL(12:0/12:0/18:1(9Z)/28:1(9Z)); enzyme: Cardiolipin synthase (CRD1)
5. CL(12:0/12:0/18:1(9Z)/28:1(9Z)) => 1-MLCL(0:0/12:0/12:0/18:1(9Z)); enzyme: Cld1p (N1P9W4)
6. 2-MLCL(12:0/12:0/18:1(9Z)/0:0) => CL(12:0/12:0/18:1(9Z)/28:1(9Z)); enzyme: Taz1p (N1NWI7)

Pathway: Cardiolipin Biosynthesis CL(12:0/12:0/18:1(9Z)/28:1(9Z)) (PW006050)